Galactose metabolism in Escherichia coli PA35
Subsystem of AGORA2 Escherichia coli PA35, a genome-scale metabolic model of Escherichia coli PA35, version 2.01. It holds 8 reactions and 9 genes.

reaction | equation | compartment | EC | gene rule | PMID
Galactitol-1-phosphate dehydrogenase | Galactitol 1-phosphate + NAD+ <=> H+ + NADH + D-Tagatose 6-phosphate | cytosol | 1.1.1.251 | BC24_RS10965 | -
b-galactosidase | H2O + Lactose => D-Galactose + D-glucose | cytosol | 3.2.1.23 | BC24_RS20705 | -
Galactokinase | ATP + D-Galactose => ADP + D-galactopyranose 1-phosphate + H+ | cytosol | 2.7.1.6 | BC24_RS18785 | -
Galactose-1-Phosphate Uridylyltransferase | D-galactopyranose 1-phosphate + H+ + UTP <=> Diphosphate + UDP-D-galactose(2-) | cytosol | 2.7.7.10, 2.7.7.64 | BC24_RS18780 | -
UDPglucose 4-Epimerase | UDPglucose <=> UDP-D-galactose(2-) | cytosol | 5.1.3.2 | BC24_RS24300 or BC24_RS18775 | -
UDPglucose-Hexose-1-Phosphate Uridylyltransferase | D-galactopyranose 1-phosphate + UDPglucose <=> D-Glucose 1-phosphate + UDP-D-galactose(2-) | cytosol | 2.7.7.12 | - | -
UTP-Glucose-1-Phosphate Uridylyltransferase | D-Glucose 1-phosphate + H+ + UTP <=> Diphosphate + UDPglucose | cytosol | 2.7.7.9 | BC24_RS24305 or BC24_RS15375 | -
Tagatose-bisphosphate aldolase | D-Tagatose 1,6-biphosphate <=> Dihydroxyacetone phosphate + Glyceraldehyde 3-phosphate | cytosol | 4.1.2.40 | BC24_RS05520 | -

Genes: BC24_RS18785, BC24_RS18780, BC24_RS24305, BC24_RS15375, BC24_RS10965, BC24_RS20705, BC24_RS05520, BC24_RS24300, BC24_RS18775